One subsystem of 1496.5705.PATRIC.KEGGprot.bhi (csbl/cdifficile_diet_interactions), a genome-scale metabolic model of an organism or community that the file does not name: 12 reactions and 18 genes.
The model file names no subsystems; reactions are grouped by the subsystem or pathway that their identifiers have in BiGG, VMH, KEGG or MetaCyc, so a group may be only a fragment of its pathway.
Identifiers like cdf:CD630_14490 are KEGG genes, often of other species, which seem to stand in for this genome's matching genes.

- GTP + H2O => Formamidopyrimidine nucleoside triphosphate + H+ in the cytosol. Gtp 8,9-Hydrolase (EC 3.5.4.16), encoded by cdf:CD630_14490 or cpin:CPIN18020_0585 or fva:FV113G1_34140.
- H2O + Formamidopyrimidine nucleoside triphosphate <=> 2,5-Diaminopyrimidine nucleoside triphosphate + Formate + H+ in the cytosol. Formamidopyrimidine Nucleoside Triphosphate Amidohydrolase (EC 3.5.4.16), encoded by cdf:CD630_14490 or cpin:CPIN18020_0585 or fva:FV113G1_34140.
- 2,5-Diaminopyrimidine nucleoside triphosphate <=> 2,5-Diamino-6-(5'-triphosphoryl-3',4'-trihydroxy-2'-oxopentyl)- amino-4-oxopyrimidine in the cytosol. 2,5-Diaminopyrimidine Nucleoside Triphosphate Mutase (EC 3.5.4.16), encoded by cdf:CD630_14490 or cpin:CPIN18020_0585 or fva:FV113G1_34140.
- 2,5-Diamino-6-(5'-triphosphoryl-3',4'-trihydroxy-2'-oxopentyl)- amino-4-oxopyrimidine => 7,8-Dihydroneopterin 3'-triphosphate + H2O in the cytosol. 2-Amino-4-Hydroxy-6-(Erythro-1,2,3-Trihydroxypropyl) Dihydropteridine Triphosphate Hydrolase (EC 3.5.4.16), encoded by cdf:CD630_14490 or cpin:CPIN18020_0585 or fva:FV113G1_34140.
- 3 H2O + 7,8-Dihydroneopterin 3'-triphosphate => 3 Phosphate + 2 H+ + Dihydroneopterin in the cytosol. 2-Amino-4-Hydroxy-6-(Erythro-1,2,3-Trihydroxypropyl) Dihydropteridine Triphosphate Phosphohydrolase (Alkaline Optimum) (EC 3.1.3.1), encoded by pmo:Pmob_1448 or llm:llmg_1854.
- Dihydroneopterin <=> 6-hydroxymethyl dihydropterin + Glycolaldehyde in the cytosol. Dihydroneopterin Aldolase (EC 4.1.2.25), encoded by cdc:CD196_1323.
- ATP + 6-hydroxymethyl dihydropterin <=> 2-Amino-4-hydroxy-6-hydroxymethyl-7-8-dihydropteridinediphosphate + AMP + 2 H+ in the cytosol. 2-amino-4-hydroxy-6-hydroxymethyldihydropteridine diphosphokinase (EC 2.7.6.3), encoded by cdf:CD630_14520.
- ABEE + 2-Amino-4-hydroxy-6-hydroxymethyl-7-8-dihydropteridinediphosphate => PPi + Dihydropteroate in the cytosol. (2-amino-4-hydroxy-7,8-dihydropteridin-6-yl)methyl-diphosphate:4-aminobenzoate 2-amino-4-hydroxydihydropteridine-6-methenyltransferase (EC 2.5.1.15), encoded by pdc:CDIF630_01614.
- Dihydropteroate + ATP + L-Glutamate => Dihydrofolate + ADP + Phosphate + H+ in the cytosol. 7,8-dihydrofolate synthetase (EC 6.3.2.12, 6.3.2.17), encoded by erm:EYR00_09860 or cdf:CD630_32530.
- Chorismate + L-Glutamine <=> ADC + L-Glutamate in the cytosol. Aminodeoxychorismate Synthase (EC 2.6.1.85), encoded by cdc:CD196_1318 or cdf:CD630_14450.
- ADC => ABEE + Pyruvate + H+ in the cytosol. Aminodeoxychorismate Lyase (EC 4.1.3.38), encoded by cst:CLOST_1762 or cdf:CD630_14470.
- H2O + GTP => 8-amino-2,12,12-trihydroxy-4,4a,5a,6,9,10,11,11a,12,12a-decahydro-[1,3,2]dioxaphosphinino[4',5':5,6]pyrano[3,2-g]pteridine 2-oxide + PPi + H+ in the cytosol. Molybdenum Cofactor Biosynthesis Protein 1 (EC 4.1.99.18), encoded by mpz:Marpi_1498 or fva:FV113G1_14010 or mev:Metev_1605 or cdf:CD630_17130.

Genes: cdf:CD630_14490, cpin:CPIN18020_0585, fva:FV113G1_34140, cdc:CD196_1323, cdf:CD630_14520, cdc:CD196_1318, cdf:CD630_14450, mpz:Marpi_1498, fva:FV113G1_14010, mev:Metev_1605, cdf:CD630_17130, erm:EYR00_09860, cdf:CD630_32530, pmo:Pmob_1448, llm:llmg_1854, cst:CLOST_1762, cdf:CD630_14470, pdc:CDIF630_01614

Subsystem: Folate biosynthesis